# Biosynthesis of nucleotide sugars - Verrucomicrobia bacterium S94
KEGG pathway vbs01250
Organism: Verrucomicrobia bacterium S94 (Prokaryotes > Bacteria > Verrucomicrobiota > unclassified Verrucomicrobia)
Projected from a reference pathway through KEGG orthologs, so not all of it need apply to this organism.
Class: Pathway map

UDP-MurNAc biosynthesis, Fru-6P => UDP-MurNAc (module M00995, complete in this genome):
(1) D-Fructose 6-phosphate => D-Glucosamine 6-phosphate. L-Glutamine + D-Fructose 6-phosphate <=> L-Glutamate + D-Glucosamine 6-phosphate (R00768, EC 2.6.1.16). Catalysed by glutamine---fructose-6-phosphate transaminase (isomerizing): glmS (EGM51_08090).
(2) D-Glucosamine 6-phosphate => alpha-D-Glucosamine 1-phosphate. alpha-D-Glucosamine 1-phosphate <=> D-Glucosamine 6-phosphate (R02060, EC 5.4.2.10). Catalysed by phosphoglucosamine mutase: glmM (EGM51_05100).
(3) alpha-D-Glucosamine 1-phosphate => N-Acetyl-alpha-D-glucosamine 1-phosphate. Acetyl-CoA + alpha-D-Glucosamine 1-phosphate <=> CoA + N-Acetyl-alpha-D-glucosamine 1-phosphate (R05332, EC 2.3.1.157). Catalysed by bifunctional UDP-N-acetylglucosamine pyrophosphorylase / glucosamine-1-phosphate N-acetyltransferase: EGM51_05095.
(4) N-Acetyl-alpha-D-glucosamine 1-phosphate => UDP-N-acetyl-alpha-D-glucosamine. UTP + N-Acetyl-alpha-D-glucosamine 1-phosphate <=> Diphosphate + UDP-N-acetyl-alpha-D-glucosamine (R00416, EC 2.7.7.23). Catalysed by bifunctional UDP-N-acetylglucosamine pyrophosphorylase / glucosamine-1-phosphate N-acetyltransferase: EGM51_05095.
(5) UDP-N-acetyl-alpha-D-glucosamine => UDP-N-acetyl-3-(1-carboxyvinyl)-D-glucosamine. Phosphoenolpyruvate + UDP-N-acetyl-alpha-D-glucosamine <=> UDP-N-acetyl-3-(1-carboxyvinyl)-D-glucosamine + Orthophosphate (R00660, EC 2.5.1.7). Catalysed by UDP-N-acetylglucosamine 1-carboxyvinyltransferase: murA (EGM51_14985).
(6) UDP-N-acetyl-3-(1-carboxyvinyl)-D-glucosamine => UDP-N-acetylmuramate. UDP-N-acetylmuramate + NAD+ <=> UDP-N-acetyl-3-(1-carboxyvinyl)-D-glucosamine + NADH + H+ (R03191, EC 1.3.1.98). Catalysed by UDP-N-acetylmuramate dehydrogenase: murB (EGM51_06445). Alternatively: UDP-N-acetylmuramate + NADP+ <=> UDP-N-acetyl-3-(1-carboxyvinyl)-D-glucosamine + NADPH + H+ (R03192, EC 1.3.1.98). Catalysed by UDP-N-acetylmuramate dehydrogenase: murB.

ADP-LDmanHep biosynthesis, sedoheptulose-7P => ADP-LDmanHep (module M00064, complete in this genome):
(1) Sedoheptulose 7-phosphate <=> D-glycero-beta-D-manno-Heptose 7-phosphate (R05645, EC 5.3.1.28). Catalysed by D-sedoheptulose 7-phosphate isomerase: EGM51_11035.
(2) D-glycero-beta-D-manno-Heptose 7-phosphate => D-glycero-beta-D-manno-Heptose 1,7-bisphosphate. Reaction R05646. No gene is listed for this step.
(3) D-glycero-beta-D-manno-Heptose 1,7-bisphosphate => D-glycero-beta-D-manno-Heptose 1-phosphate. D-glycero-beta-D-manno-Heptose 1,7-bisphosphate + H2O <=> D-glycero-beta-D-manno-Heptose 1-phosphate + Orthophosphate (R05647, EC 3.1.3.82). Catalysed by D-glycero-D-manno-heptose 1,7-bisphosphate phosphatase: EGM51_10170.
(4) D-glycero-beta-D-manno-Heptose 1-phosphate => ADP-D-glycero-beta-D-manno-heptose. ATP + D-glycero-beta-D-manno-Heptose 1-phosphate <=> Diphosphate + ADP-D-glycero-beta-D-manno-heptose (R05644, EC 2.7.7.70). Catalysed by D-glycero-beta-D-manno-heptose 1-phosphate adenylyltransferase: rfaE2 (EGM51_03570).
(5) ADP-D-glycero-beta-D-manno-heptose <=> ADP-L-glycero-beta-D-manno-heptose (R05176, EC 5.1.3.20). Catalysed by ADP-L-glycero-D-manno-heptose 6-epimerase: rfaD (EGM51_03575).

dTDP-L-Rha biosynthesis, Glc-1P => dTDP-L-Rha (module M00793, complete in this genome):
(1) D-Glucose 1-phosphate => dTDP-glucose. dTTP + D-Glucose 1-phosphate <=> Diphosphate + dTDP-glucose (R02328, EC 2.7.7.24). Catalysed by glucose-1-phosphate thymidylyltransferase: rfbA (EGM51_08050).
(2) dTDP-glucose => dTDP-4-oxo-6-deoxy-D-glucose. dTDP-glucose <=> dTDP-4-oxo-6-deoxy-D-glucose + H2O (R06513, EC 4.2.1.46). Catalysed by dTDP-glucose 4,6-dehydratase: rfbB (EGM51_08055).
(3) dTDP-4-oxo-6-deoxy-D-glucose <=> dTDP-4-dehydro-beta-L-rhamnose (R06514, EC 5.1.3.13). Catalysed by dTDP-4-dehydrorhamnose 3,5-epimerase: rfbC (EGM51_00580), rfbC (EGM51_08045).
(4) dTDP-4-dehydro-beta-L-rhamnose => dTDP-L-rhamnose. dTDP-L-rhamnose + NADP+ <=> dTDP-4-dehydro-beta-L-rhamnose + NADPH + H+ (R02777, EC 1.1.1.133). Catalysed by dTDP-4-dehydrorhamnose reductase: rfbD (EGM51_08060).

UDP-Glc biosynthesis, Glc => UDP-Glc (module M00549, complete in this genome):
(1) alpha-D-Glucose => alpha-D-Glucose 6-phosphate. ATP + alpha-D-Glucose <=> ADP + alpha-D-Glucose 6-phosphate (R01786, EC 2.7.1.1). Catalysed by hexokinase: EGM51_09285, EGM51_09290.
(2) alpha-D-Glucose 6-phosphate => D-Glucose 1-phosphate. D-Glucose 1-phosphate <=> alpha-D-Glucose 6-phosphate (R00959, EC 5.4.2.2). Catalysed by phosphoglucomutase: EGM51_16480.
(3) D-Glucose 1-phosphate => UDP-glucose. UTP + D-Glucose 1-phosphate <=> Diphosphate + UDP-glucose (R00289, EC 2.7.7.64). Catalysed by UDP-sugar pyrophosphorylase: EGM51_17175.

GDP-Man biosynthesis, Man => GDP-Man (module M01015, complete in this genome):
(1) D-Mannose => D-Mannose 6-phosphate. ATP + D-Mannose <=> ADP + D-Mannose 6-phosphate (R01326, EC 2.7.1.1). Catalysed by hexokinase: EGM51_09285, EGM51_09290.
(2) D-Mannose 6-phosphate <=> D-Mannose 1-phosphate (R01818, EC 5.4.2.8). Catalysed by phosphomannomutase: EGM51_07000.
(3) D-Mannose 1-phosphate => GDP-mannose. GTP + D-Mannose 1-phosphate <=> Diphosphate + GDP-mannose (R00885, EC 2.7.7.13). Catalysed by mannose-1-phosphate guanylyltransferase: EGM51_07210.

GDP-L-Fuc biosynthesis, GDP-Man => GDP-L-Fuc (module M01016, complete in this genome):
(1) GDP-mannose => GDP-4-dehydro-6-deoxy-D-mannose. GDP-mannose <=> GDP-4-dehydro-6-deoxy-D-mannose + H2O (R00888, EC 4.2.1.47). Catalysed by GDPmannose 4,6-dehydratase: gmd (EGM51_08040).
(2) GDP-4-dehydro-6-deoxy-D-mannose => GDP-L-fucose. GDP-L-fucose + NADP+ <=> GDP-4-dehydro-6-deoxy-D-mannose + NADPH + H+ (R05692, EC 1.1.1.271). Catalysed by GDP-L-fucose synthase: EGM51_08030.

UDP-GlcA/GalA biosynthesis, UDP-Glc => UDP-GlcA => UDP-GalA (module M00999, complete in this genome):
(1) UDP-glucose => UDP-glucuronate. UDP-glucose + H2O + 2 NAD+ <=> UDP-glucuronate + 2 NADH + 2 H+ (R00286, EC 1.1.1.22). Catalysed by UDPglucose 6-dehydrogenase: EGM51_00020.
(2) UDP-glucuronate <=> UDP-D-galacturonate (R01385, EC 5.1.3.6). Catalysed by UDP-glucuronate 4-epimerase: EGM51_00530.

CMP-KDO biosynthesis, ribulose-5P => CMP-KDO (module M00063, partly present):
(1) D-Ribulose 5-phosphate => D-Arabinose 5-phosphate. D-Arabinose 5-phosphate <=> D-Ribulose 5-phosphate (R01530, EC 5.3.1.13). Catalysed by arabinose-5-phosphate isomerase: EGM51_17475.
(2) D-Arabinose 5-phosphate => 3-Deoxy-D-manno-octulosonate 8-phosphate. 3-Deoxy-D-manno-octulosonate 8-phosphate + Orthophosphate <=> Phosphoenolpyruvate + D-Arabinose 5-phosphate + H2O (R03254, EC 2.5.1.55). Catalysed by 2-dehydro-3-deoxyphosphooctonate aldolase (KDO 8-P synthase): EGM51_06885.
(3) 3-Deoxy-D-manno-octulosonate 8-phosphate => 3-Deoxy-D-manno-octulosonate. Reaction R03350. No gene is listed for this step.
(4) 3-Deoxy-D-manno-octulosonate => CMP-3-deoxy-D-manno-octulosonate. CTP + 3-Deoxy-D-manno-octulosonate <=> Diphosphate + CMP-3-deoxy-D-manno-octulosonate (R03351, EC 2.7.7.38). Catalysed by 3-deoxy-manno-octulosonate cytidylyltransferase (CMP-KDO synthetase): kdsB (EGM51_07200).

GDP-DDmanHep biosynthesis, sedoheptulose-7P => GDP-DDmanHep (module M01028, partly present):
(1) Sedoheptulose 7-phosphate <=> D-glycero-alpha-D-manno-Heptose 7-phosphate (R09769, EC 5.3.1.28). Catalysed by D-sedoheptulose 7-phosphate isomerase: EGM51_11035.
(2) D-glycero-alpha-D-manno-Heptose 7-phosphate => D-glycero-alpha-D-manno-Heptose 1,7-bisphosphate. Reaction R09770. No gene is listed for this step.
(3) D-glycero-alpha-D-manno-Heptose 1,7-bisphosphate => D-glycero-alpha-D-manno-Heptose 1-phosphate. D-glycero-alpha-D-manno-Heptose 1,7-bisphosphate + H2O <=> D-glycero-alpha-D-manno-Heptose 1-phosphate + Orthophosphate (R09771, EC 3.1.3.83). Catalysed by D-glycero-D-manno-heptose 1,7-bisphosphate phosphatase: EGM51_10170.
(4) D-glycero-alpha-D-manno-Heptose 1-phosphate => GDP-D-glycero-alpha-D-manno-heptose. Reaction R09772. No gene is listed for this step.

Further reactions:
  D-Glucose 1-phosphate => CDP-glucose. CTP + D-Glucose 1-phosphate <=> Diphosphate + CDP-glucose (R00956, EC 2.7.7.33). Catalysed by glucose-1-phosphate cytidylyltransferase: rfbF (EGM51_00575).
  D-Fructose 6-phosphate <=> D-Mannose 6-phosphate. D-Mannose 6-phosphate <=> D-Fructose 6-phosphate (R00772, EC 5.3.1.8). Catalysed by mannose-6-phosphate isomerase: EGM51_01960.
  UDP-glucuronate => UDP-D-xylose. UDP-glucuronate <=> UDP-D-xylose + CO2 (R01384, EC 4.1.1.35). Catalysed by UDP-glucuronate decarboxylase: EGM51_04280.
  D-Glucuronate 1-phosphate => UDP-glucuronate. UTP + D-Glucuronate 1-phosphate <=> Diphosphate + UDP-glucuronate (R01381, EC 2.7.7.64). Catalysed by UDP-sugar pyrophosphorylase: EGM51_17175.
  alpha-D-Galactose => alpha-D-Galactose 1-phosphate. ATP + alpha-D-Galactose <=> ADP + alpha-D-Galactose 1-phosphate (R01092, EC 2.7.1.6). Catalysed by galactokinase: galK (EGM51_03125).
  beta-L-Arabinose 1-phosphate => UDP-L-arabinose. UTP + beta-L-Arabinose 1-phosphate <=> Diphosphate + UDP-L-arabinose (R03077, EC 2.7.7.64). Catalysed by UDP-sugar pyrophosphorylase: EGM51_17175.
  UDP-glucose <=> UDP-alpha-D-galactose (R00291, EC 5.1.3.2). Catalysed by UDP-glucose 4-epimerase: galE (EGM51_03120).
  D-Glucose 1-phosphate => ADP-glucose. ATP + D-Glucose 1-phosphate <=> Diphosphate + ADP-glucose (R00948, EC 2.7.7.27). Catalysed by glucose-1-phosphate adenylyltransferase: EGM51_08705.
  GDP-mannose <=> GDP-L-galactose (R00889, EC 5.1.3.18). Catalysed by GDP-D-mannose 3', 5'-epimerase: EGM51_07930.
  GDP-mannose <=> GDP-L-gulose (R07672, EC 5.1.3.18). Catalysed by GDP-D-mannose 3', 5'-epimerase: EGM51_07930.
  alpha-D-Glucose 6-phosphate <=> D-Fructose 6-phosphate (R13199, EC 5.3.1.9). Catalysed by glucose-6-phosphate isomerase: EGM51_03780.
  D-Fructose => D-Fructose 6-phosphate. ATP + D-Fructose <=> ADP + D-Fructose 6-phosphate (R00760, EC 2.7.1.1, 2.7.1.4). Catalysed by hexokinase: EGM51_09285, EGM51_09290; fructokinase: EGM51_11755.
  D-Glucosamine => D-Glucosamine 6-phosphate. ATP + D-Glucosamine <=> ADP + D-Glucosamine 6-phosphate (R01961, EC 2.7.1.1). Catalysed by hexokinase: EGM51_09285, EGM51_09290.

Modules complete in this genome:
  ADP-LDmanHep biosynthesis, sedoheptulose-7P => ADP-LDmanHep (M00064)
  UDP-Glc biosynthesis, Glc => UDP-Glc (M00549)
  dTDP-L-Rha biosynthesis, Glc-1P => dTDP-L-Rha (M00793)
  UDP-GlcNAc biosynthesis, prokaryotes, Fru-6P => UDP-GlcNAc (M00909)
  UDP-MurNAc biosynthesis, Fru-6P => UDP-MurNAc (M00995)
  GDP-L-Fuc biosynthesis, GDP-Man => GDP-L-Fuc (M01016)
  UDP-GlcA/GalA biosynthesis, UDP-Glc => UDP-GlcA => UDP-GalA (M00999)
  GDP-Man biosynthesis, Man => GDP-Man (M01015)
  GDP-Man biosynthesis, Fru-6P => GDP-Man (M01000)
